One subsystem of allOutput (diCenzo-GC/S_meliloti_pSymA_swapping), a genome-scale metabolic model of an organism or community that the file does not name: 4 reactions and 7 genes.
The model file names no subsystems; reactions are grouped by the subsystem or pathway that their identifiers have in BiGG, VMH, KEGG or MetaCyc, so a group may be only a fragment of its pathway.

- PPi + Biotinyl-5-AMP <-> BIOT + H+ + ATP in the cytosol. Biotin:CoA ligase (AMP-forming) (EC 6.2.1.11, 6.3.4.10, 6.3.4.11), encoded by Annotation_Ak83.CDS.11894.
- Biotinyl-5-AMP -> Holo-[carboxylase] + AMP in the cytosol. Biotinyl-5'-AMP:apo-[carboxylase] ligase (AMP-forming) (EC 6.3.4.10, 6.3.4.11, 6.3.4.15), encoded by Annotation_Ak83.CDS.11894.
- H+ + L-Alanine + Pimeloyl-CoA -> CoA + CO2 + 8-Amino-7-oxononanoate in the cytosol. 6-Carboxyhexanoyl-CoA:L-alanine C-carboxyhexanoyltransferase (EC 2.3.1.47), encoded by Annotation_Ak83.CDS.11038 or (Annotation_Ak83.CDS.7630 or Annotation_Ak83.CDS.48 or Annotation_Ak83.CDS.7707).
- S-Adenosyl-L-methionine + 8-Amino-7-oxononanoate <-> S-Adenosyl-4-methylthio-2-oxobutanoate + 7-8-Diaminononanoate in the cytosol. S-Adenosyl-L-methionine:8-amino-7-oxononanoate aminotransferase (EC 2.6.1.62), encoded by Annotation_Ak83.CDS.9280 or Annotation_Ak83.CDS.8804.

Genes: Annotation_Ak83.CDS.11894, Annotation_Ak83.CDS.9280, Annotation_Ak83.CDS.8804, Annotation_Ak83.CDS.11038, Annotation_Ak83.CDS.7630, Annotation_Ak83.CDS.48, Annotation_Ak83.CDS.7707

Subsystem: Biotin metabolism